Cardiolipin Biosynthesis CL(a-13:0/14:0/a-15:0/17:0) (SMP0230691)

Organism: Homo sapiens
Category: Metabolite Pathway / Metabolic

Summary
Cardiolipin (CL) is an important component of the inner mitochondrial membrane where it constitutes about 20% of the total lipid composition. It is essential for the optimal function of numerous enzymes that are involved in mitochondrial energy metabolism (Wikipedia). Cardiolipin biosynthesis occurs mainly in the mitochondria, but there also exists an alternative synthesis route for CDP-diacylglycerol that takes place in the endoplasmic reticulum. This second route may supplement this pathway. All membrane-localized enzymes are coloured dark green in the image. First, dihydroxyacetone phosphate (or glycerone phosphate) from glycolysis is used by the cytosolic enzyme glycerol-3-phosphate dehydrogenase [NAD(+)] to synthesize sn-glycerol 3-phosphate. Second, the mitochondrial outer membrane enzyme glycerol-3-phosphate acyltransferase esterifies an acyl-group to the sn-1 position of sn-glycerol 3-phosphate to form 1-acyl-sn-glycerol 3-phosphate (lysophosphatidic acid or LPA). Third, the enzyme 1-acyl-sn-glycerol-3-phosphate acyltransferase converts LPA into phosphatidic acid (PA or 1,2-diacyl-sn-glycerol 3-phosphate) by esterifying an acyl-group to the sn-2 position of the glycerol backbone. PA is then transferred to the inner mitochondrial membrane to continue cardiolipin synthesis. Fourth, magnesium-dependent phosphatidate cytidylyltransferase catalyzes the conversion of PA into CDP-diacylglycerol. Fifth, CDP-diacylglycerol--glycerol-3-phosphate 3-phosphatidyltransferase synthesizes phosphatidylglycerophosphate (PGP). Sixth, phosphatidylglycerophosphatase and protein-tyrosine phosphatase dephosphorylates PGP to form phosphatidylglycerol (PG). Last, cardiolipin synthase catalyzes the synthesis of cardiolipin by transferring a phosphatidyl group from a second CDP-diacylglycerol to PG. It requires a divalent metal cation cofactor.

Reactions among these elements
1. Dihydroxyacetone phosphate + NADH => Glycerol 3-phosphate + NAD; catalyst: Glycerol-3-phosphate dehydrogenase [NAD(+)], cytoplasmic (GPD1)
2. Anteisotridecanoyl-CoA + Glycerol 3-phosphate => Coenzyme A + LysoPA(a-13:0/0:0); catalyst: Glycerol-3-phosphate acyltransferase (GPAM)

Proteins
Glycerol-3-phosphate dehydrogenase [NAD(+)], cytoplasmic (GPD1, P21695); 1-Acyl-sn-glycerol-3-phosphate acyltransferase epsilon (AGPAT5, Q9NUQ2); Phosphatidate cytidylyltransferase 2 (CDS2, O95674); CDP-diacylglycerol--glycerol-3-phosphate 3-phosphatidyltransferase, mitochondrial (PGS1, Q32NB8); Phosphatidylglycerophosphatase and protein-tyrosine phosphatase 1 (PTPMT1, Q8WUK0); Cardiolipin synthase (CRLS1, Q9UJA2); Glycerol-3-phosphate acyltransferase

Genes in the diagram
GPAM

Metabolites
Anteisotridecanoyl-CoA; Coenzyme A; Cytidine monophosphate; Cytidine triphosphate; Dihydroxyacetone phosphate; Glycerol 3-phosphate; Hydrogen Ion; LysoPA(a-13:0/0:0); NAD; NADH; PG(16:0/16:0); Phosphate; Pyrophosphate; Tetradecanoyl-CoA ; Water

References
PMID 16678169, PMID 21173190, PMID 22409430, PMID 16460752, PMID 24549054, PMID 7772607, PMID 14702039, PMID 17974005